Channel-type facilitator in an organism or community that the file does not name
Subsystem of SRR9205930.asm1 (Gibbons-Lab/2021_microbiome_course_data), a genome-scale metabolic model of an organism or community that the file does not name. It holds 3 reactions and 6 genes.
The model file names no subsystems; reactions are grouped by the subsystem or pathway that their identifiers have in BiGG, VMH, KEGG or MetaCyc, so a group may be only a fragment of its pathway.

1. Potassium transport out via proton antiport (Kt3r)
   H+ [extracellular space] + Potassium [cytosol] -> H+ [cytosol] + Potassium [extracellular space]
   Genes: k141_52_383

2. Nitrite transport, extracellular (NARK)
   Nitrite [cytosol] <-> Nitrite [extracellular space]
   Genes: k141_38_169

3. Cation Diffusion Facilitator (Cdf) Tcdb:2.A.4.2.3 (r2465_1)
   Zinc [extracellular space] -> Zinc [cytosol]
   Genes: k141_21_57 or k141_29_157 or k141_41_257 or k141_8_86